Butanoate metabolism in an organism or community that the file does not name
Subsystem of SRR9205691.asm1 (Gibbons-Lab/2021_microbiome_course_data), a genome-scale metabolic model of an organism or community that the file does not name. It holds 17 reactions and 12 genes.
The model file names no subsystems; reactions are grouped by the subsystem or pathway that their identifiers have in BiGG, VMH, KEGG or MetaCyc, so a group may be only a fragment of its pathway.

reaction | equation | compartment | EC | gene rule | PMID
AAAN | Acetaldehyde + Acetyl-CoA + H+ + NADH ⇌ S-acetoin + CoA + NAD+ | cytosol | - | k141_28_189 | -
Alcohol dehydrogenase (butanol) NADP depnedent | Butanol + NADP+ → Butanal + H+ + NADPH | cytosol | 1.1.1.-, 1.1.1.1, 1.1.1.188, 1.1.1.2, 1.1.1.21 | k141_38_27 | -
Butanol synthase | Butanal + H+ + NADH ⇌ 1-Butanol + NAD+ | cytosol | 1.1.1.- | k141_1_54 or k141_31_117 or k141_31_238 or k141_38_27 | -
Butanol synthase (NADPH) | Butanal + H+ + NADPH → 1-Butanol + NADP+ | cytosol | 1.1.1.-, 1.1.1.1, 1.1.1.188, 1.1.1.2, 1.1.1.21 | k141_1_54 or k141_38_27 | -
3-HYDROXYBUTYRATE-DEHYDROGENASE-RXN | (R)-3-Hydroxybutanoate + NAD+ ⇌ Acetoacetate + H+ + NADH | cytosol | 1.1.1.30 | k141_31_238 or k141_60_165 | -
Butyrate kinase | ATP + Butyrate (n-C4:0) ⇌ ADP + Butanoyl phosphate | cytosol | 2.7.2.7 | k141_11_59 | -
Phosphate butyryltransferase | Butanoyl-CoA + Phosphate ⇌ Butanoyl phosphate + CoA | cytosol | 2.3.1.19 | k141_11_60 | -
HCO3 equilibration reaction | CO2 + H2O ⇌ H+ + Bicarbonate | cytosol | 4.2.1.1 | k141_68_62 (can also be spontaneous) | -
SSAH | 2 H+ + NADH + Succinic semialdehyde ⇌ 4-hydroxybutyrate + NAD+ | cytosol | - | - | -
A4HBCT | Acetyl-CoA + 4-hydroxybutyrate → 4-Hydroxybutanoyl-CoA + Acetate + H+ | cytosol | - | k141_47_4 | -
4-hydroxybutanoyl-CoA dehydratase | 4-Hydroxybutanoyl-CoA → H2O + Vinylacetyl-CoA | cytosol | - | - | -
T2ECR | Crotonoyl-CoA + H+ + NADPH → Butanoyl-CoA + NADP+ | cytosol | - | k141_31_154 | -
BNOCA | Butanoyl-CoA + H+ + NADPH → Butanal + CoA + NADP+ | cytosol | - | k141_1_54 or k141_38_27 | -
Butyryl-coA reductase (NADH) | Butanoyl-CoA + H+ + NADH → Butanal + CoA + NAD+ | cytosol | 1.2.1.10, 1.2.1.57, 1.2.1.87 | k141_1_54 or k141_38_27 | -
Acetoin dehydrogenase | R Acetoin + NAD+ → Diacetyl + H+ + NADH | cytosol | 1.1.1.303 | - | -
ACTD_1 | Diacetyl + NADH + H+ → R Acetoin + NAD+ | cytosol | - | k141_26_57 | -
SAOR | Diacetyl + NADH + H+ → S-acetoin + NAD+ | cytosol | - | k141_26_57 | -